Pathway: Arginine and proline metabolism - Pseudomonas sp. ML2-2023-6
KEGG pathway psmz00330
Organism: Pseudomonas sp. ML2-2023-6 (Prokaryotes > Bacteria > other Gammaproteobacteria > Pseudomonas)
Projected from a reference pathway through KEGG orthologs, so not all of it need apply to this organism.
Only part of this genome's gene assignments is listed here.
Class: Metabolism > Amino acid metabolism

Arginine succinyltransferase pathway, arginine => glutamate (module M00879, complete in this genome):
1. L-Arginine => N2-Succinyl-L-arginine. Succinyl-CoA + L-Arginine <=> CoA + N2-Succinyl-L-arginine (R00832, EC 2.3.1.109). Catalysed by arginine N-succinyltransferase: astA (V6L79_21540), aruF (V6L79_21545).
2. N2-Succinyl-L-arginine => N2-Succinyl-L-ornithine. N2-Succinyl-L-arginine + 2 H2O <=> N2-Succinyl-L-ornithine + CO2 + 2 Ammonia (R04189, EC 3.5.3.23). Catalysed by succinylarginine dihydrolase: astB (V6L79_21530).
3. N2-Succinyl-L-ornithine => N-Succinyl-L-glutamate 5-semialdehyde. Reaction R04217.
4. N-Succinyl-L-glutamate 5-semialdehyde => N-Succinyl-L-glutamate. N-Succinyl-L-glutamate 5-semialdehyde + NAD+ + H2O <=> N-Succinyl-L-glutamate + NADH + H+ (R05049, EC 1.2.1.71). Catalysed by succinylglutamic semialdehyde dehydrogenase: astD (V6L79_21535).
5. N-Succinyl-L-glutamate => L-Glutamate. N-Succinyl-L-glutamate + H2O <=> L-Glutamate + Succinate (R00411, EC 3.5.1.96). Catalysed by succinylglutamate desuccinylase: astE (V6L79_21520).

Proline degradation, proline => glutamate (module M00970, complete in this genome):
1. L-Proline => (S)-1-Pyrroline-5-carboxylate. L-Proline + Quinone <=> (S)-1-Pyrroline-5-carboxylate + Hydroquinone (R01253, EC 1.5.5.2). Catalysed by RHH-type transcriptional regulator, proline utilization regulon repressor / proline dehydrogenase / delta 1-pyrroline-5-carboxylate dehydrogenase: putA (V6L79_01130).
2. (S)-1-Pyrroline-5-carboxylate <=> L-Glutamate 5-semialdehyde. L-Glutamate 5-semialdehyde <=> (S)-1-Pyrroline-5-carboxylate + H2O (R03314). Non-enzymatic.
3. L-Glutamate 5-semialdehyde => L-Glutamate. L-Glutamate 5-semialdehyde + NADP+ + H2O <=> L-Glutamate + NADPH + H+ (R13148, EC 1.2.1.88). Catalysed by RHH-type transcriptional regulator, proline utilization regulon repressor / proline dehydrogenase / delta 1-pyrroline-5-carboxylate dehydrogenase: putA.

Polyamine biosynthesis, arginine => agmatine => putrescine => spermidine (module M00133, partly present):
1. L-Arginine => Agmatine. L-Arginine <=> Agmatine + CO2 (R00566, EC 4.1.1.19). Catalysed by arginine decarboxylase: speA (V6L79_00295).
2. Agmatine => Putrescine. Agmatine + H2O <=> Putrescine + Urea (R01157, EC 3.5.3.11). Catalysed by agmatinase: speB (V6L79_22180).
3. New starting compound: S-Adenosyl-L-methionine => S-Adenosylmethioninamine. Reaction R00178.
4. S-Adenosylmethioninamine + Putrescine => Spermidine. Reaction R01920.

Further reactions:
N-Acetylputrescine => N4-Acetylaminobutanal. N-Acetylputrescine + H2O + Oxygen <=> N4-Acetylaminobutanal + Ammonia + Hydrogen peroxide (R04025, EC 1.4.3.4). Catalysed by monoamine oxidase: V6L79_18070.
L-Glutamate => L-Glutamyl 5-phosphate. ATP + L-Glutamate <=> ADP + L-Glutamyl 5-phosphate (R00239, EC 2.7.2.11). Catalysed by glutamate 5-kinase: proB (V6L79_06710).
L-Ornithine => Putrescine. L-Ornithine <=> Putrescine + CO2 (R00670, EC 4.1.1.17). Catalysed by ornithine decarboxylase: V6L79_06980.
4-Guanidinobutanamide => 4-Guanidinobutanoate. 4-Guanidinobutanamide + H2O <=> 4-Guanidinobutanoate + Ammonia (R03180, EC 3.5.1.4). Catalysed by amidase: V6L79_17995.
4-Guanidinobutanoate <=> 4-Aminobutanoate. 4-Guanidinobutanoate + H2O <=> 4-Aminobutanoate + Urea (R01990, EC 3.5.3.7). Catalysed by guanidinobutyrase: speB (V6L79_19690).
Agmatine => N-Carbamoylputrescine. Agmatine + H2O <=> N-Carbamoylputrescine + Ammonia (R01416, EC 3.5.3.12). Catalysed by agmatine deiminase: aguA (V6L79_01990).
Carboxyspermidine => Spermidine. Carboxyspermidine <=> Spermidine + CO2 (R09081, EC 4.1.1.96). Catalysed by carboxynorspermidine decarboxylase: V6L79_17315.
Creatinine => N-Methylhydantoin. Creatinine + H2O <=> N-Methylhydantoin + Ammonia (R02922, EC 3.5.4.21). Catalysed by cytosine/creatinine deaminase: codA (V6L79_21080).
L-Glutamate 5-semialdehyde => L-Glutamate. L-Glutamate 5-semialdehyde + NAD+ + H2O <=> L-Glutamate + NADH + H+ (R00245, EC 1.2.1.88). Catalysed by RHH-type transcriptional regulator, proline utilization regulon repressor / proline dehydrogenase / delta 1-pyrroline-5-carboxylate dehydrogenase: putA.
(S)-1-Pyrroline-5-carboxylate => L-Glutamate. (S)-1-Pyrroline-5-carboxylate + NAD+ + 2 H2O <=> L-Glutamate + NADH + H+ (R00707, EC 1.2.1.88). Catalysed by RHH-type transcriptional regulator, proline utilization regulon repressor / proline dehydrogenase / delta 1-pyrroline-5-carboxylate dehydrogenase: putA.
L-4-Hydroxyglutamate semialdehyde => L-erythro-4-Hydroxyglutamate. L-erythro-4-Hydroxyglutamate + NADH + H+ <=> L-4-Hydroxyglutamate semialdehyde + NAD+ + H2O (R05051, EC 1.2.1.88). Catalysed by RHH-type transcriptional regulator, proline utilization regulon repressor / proline dehydrogenase / delta 1-pyrroline-5-carboxylate dehydrogenase: putA.
L-erythro-4-Hydroxyglutamate => (4R)-4-Hydroxy-2-oxoglutarate. L-erythro-4-Hydroxyglutamate + 2-Oxoglutarate <=> (4R)-4-Hydroxy-2-oxoglutarate + L-Glutamate (R05052, EC 2.6.1.1). Catalysed by aspartate aminotransferase: V6L79_06365.
L-1-Pyrroline-3-hydroxy-5-carboxylate => L-erythro-4-Hydroxyglutamate. L-1-Pyrroline-3-hydroxy-5-carboxylate + NAD+ + 2 H2O <=> L-erythro-4-Hydroxyglutamate + NADH + H+ (R04444, EC 1.2.1.88). Catalysed by RHH-type transcriptional regulator, proline utilization regulon repressor / proline dehydrogenase / delta 1-pyrroline-5-carboxylate dehydrogenase: putA.
L-1-Pyrroline-3-hydroxy-5-carboxylate => L-erythro-4-Hydroxyglutamate. L-1-Pyrroline-3-hydroxy-5-carboxylate + NADP+ + 2 H2O <=> L-erythro-4-Hydroxyglutamate + NADPH + H+ (R04445, EC 1.2.1.88). Catalysed by RHH-type transcriptional regulator, proline utilization regulon repressor / proline dehydrogenase / delta 1-pyrroline-5-carboxylate dehydrogenase: putA.
Peptide => L-Proline. Peptide + H2O <=> L-Proline + Peptide (R00135, EC 3.4.11.5). Catalysed by proline iminopeptidase: pip (V6L79_01515).
Carboxynorspermidine => Norspermidine. Carboxynorspermidine <=> Norspermidine + CO2 (R09082, EC 4.1.1.96). Catalysed by carboxynorspermidine decarboxylase: V6L79_17315.
cis-3-Hydroxy-L-proline => 1-Pyrroline-2-carboxylate. cis-3-Hydroxy-L-proline <=> 1-Pyrroline-2-carboxylate + H2O (R11625, EC 4.2.1.171). Catalysed by cis-L-3-hydroxyproline dehydratase: V6L79_14615.

Modules complete in this genome:
Proline biosynthesis, glutamate => proline (M00015)
Arginine succinyltransferase pathway, arginine => glutamate (M00879)
Proline degradation, proline => glutamate (M00970)
